# Citrate cycle (TCA cycle) - Nostoc sp. NIES-3756
KEGG pathway non00020
Organism: Nostoc sp. NIES-3756 (Prokaryotes > Bacteria > Cyanobacteriota > Nostoc)
The steps and any description are KEGG's general ones. This genome's genes are matched to them by orthology.
Class: Metabolism > Carbohydrate metabolism

The citrate cycle (TCA cycle, Krebs cycle) is an important aerobic pathway for the final steps of the oxidation of carbohydrates and fatty acids. The cycle starts with acetyl-CoA, the activated form of acetate, derived from glycolysis and pyruvate oxidation for carbohydrates and from beta oxidation of fatty acids. The two-carbon acetyl group in acetyl-CoA is transferred to the four-carbon compound of oxaloacetate to form the six-carbon compound of citrate. In a series of reactions two carbons in citrate are oxidized to CO2 and the reaction pathway supplies NADH for use in the oxidative phosphorylation and other metabolic processes. The pathway also supplies important precursor metabolites including 2-oxoglutarate. At the end of the cycle the remaining four-carbon part is transformed back to oxaloacetate. According to the genome sequence data, many organisms seem to lack genes for the full cycle, but contain genes for specific segments.

Citrate cycle, first carbon oxidation, oxaloacetate => 2-oxoglutarate (module M00010, complete in this genome)
(1) Oxaloacetate + Acetyl-CoA <=> Citrate. Citrate + CoA <=> Acetyl-CoA + H2O + Oxaloacetate (R00351, EC 2.3.3.1, 2.3.3.5). Catalysed by citrate synthase: NOS3756_34610.
(2) Citrate <=> Isocitrate. Citrate <=> cis-Aconitate + H2O (R01325, EC 4.2.1.3). Catalysed by aconitate hydratase 2 / 2-methylisocitrate dehydratase: NOS3756_07570. Then: Isocitrate <=> cis-Aconitate + H2O (R01900, EC 4.2.1.3). Catalysed by aconitate hydratase 2 / 2-methylisocitrate dehydratase: NOS3756_07570. Alternatively: Citrate <=> Isocitrate (R01324, EC 4.2.1.3). Catalysed by aconitate hydratase 2 / 2-methylisocitrate dehydratase: NOS3756_07570.
(3) Isocitrate => 2-Oxoglutarate. Isocitrate + NADP+ <=> Oxalosuccinate + NADPH + H+ (R01899, EC 1.1.1.42). Catalysed by isocitrate dehydrogenase: NOS3756_19160. Then: Oxalosuccinate <=> 2-Oxoglutarate + CO2 (R00268, EC 1.1.1.42). Catalysed by isocitrate dehydrogenase: NOS3756_19160. Alternatively: Isocitrate + NADP+ <=> 2-Oxoglutarate + CO2 + NADPH + H+ (R00267, EC 1.1.1.42). Catalysed by isocitrate dehydrogenase: NOS3756_19160.

Pyruvate oxidation, pyruvate => acetyl-CoA (module M00307, complete in this genome)
(1) Pyruvate + Thiamin diphosphate => 2-(alpha-Hydroxyethyl)thiamine diphosphate. Pyruvate + Thiamin diphosphate <=> 2-(alpha-Hydroxyethyl)thiamine diphosphate + CO2 (R00014, EC 1.2.4.1). Catalysed by pyruvate dehydrogenase E1 component subunit alpha: NOS3756_06730; pyruvate dehydrogenase E1 component subunit beta: NOS3756_20470.
(2) 2-(alpha-Hydroxyethyl)thiamine diphosphate + Enzyme N6-(lipoyl)lysine <=> [Dihydrolipoyllysine-residue acetyltransferase] S-acetyldihydrolipoyllysine + Thiamin diphosphate (R03270, EC 1.2.4.1). Catalysed by pyruvate dehydrogenase E1 component subunit alpha: NOS3756_06730; pyruvate dehydrogenase E1 component subunit beta: NOS3756_20470.
(3) [Dihydrolipoyllysine-residue acetyltransferase] S-acetyldihydrolipoyllysine <=> Acetyl-CoA + Enzyme N6-(dihydrolipoyl)lysine. Acetyl-CoA + Enzyme N6-(dihydrolipoyl)lysine <=> CoA + [Dihydrolipoyllysine-residue acetyltransferase] S-acetyldihydrolipoyllysine (R02569, EC 2.3.1.12). Catalysed by pyruvate dehydrogenase E2 component (dihydrolipoyllysine-residue acetyltransferase): NOS3756_03060.
Alternative to steps 1-3: Pyruvate => Acetyl-CoA. Pyruvate + CoA + NAD+ <=> Acetyl-CoA + CO2 + NADH + H+ (R00209, EC 1.2.1.104). Catalysed by pyruvate dehydrogenase E1 component subunit alpha: NOS3756_06730; pyruvate dehydrogenase E1 component subunit beta: NOS3756_20470; dihydrolipoyl dehydrogenase: NOS3756_35470; pyruvate dehydrogenase E2 component (dihydrolipoyllysine-residue acetyltransferase): NOS3756_03060. Alternatively: 2 Reduced ferredoxin + Acetyl-CoA + CO2 + 2 H+ <=> 2 Oxidized ferredoxin + Pyruvate + CoA (R01196, EC 1.2.7.1). Catalysed by pyruvate-ferredoxin/flavodoxin oxidoreductase: NOS3756_05910, nifJ (NOS3756_28210). Alternatively: Pyruvate + CoA + Oxidized flavodoxin <=> Acetyl-CoA + CO2 + Reduced flavodoxin (R10866, EC 1.2.8.1). Catalysed by pyruvate-ferredoxin/flavodoxin oxidoreductase: NOS3756_05910, nifJ.
(4) Enzyme N6-(dihydrolipoyl)lysine <=> Enzyme N6-(lipoyl)lysine. Enzyme N6-(dihydrolipoyl)lysine + NAD+ <=> Enzyme N6-(lipoyl)lysine + NADH + H+ (R07618, EC 1.8.1.4). Catalysed by dihydrolipoyl dehydrogenase: NOS3756_35470.

Citrate cycle (TCA cycle, Krebs cycle) (module M00009, partly present)
(1) Acetyl-CoA + Oxaloacetate <=> Citrate. Reaction R00351 (NOS3756_34610), as in step 1 of module M00010.
(2) Citrate <=> Isocitrate. Reaction R01325 (NOS3756_07570), as in step 2 of module M00010. Then: Reaction R01900 (NOS3756_07570), as in step 2 of module M00010. Alternatively: Reaction R01324 (NOS3756_07570), as in step 2 of module M00010.
(3) Isocitrate => 2-Oxoglutarate. Reaction R01899 (NOS3756_19160), as in step 3 of module M00010. Then: Reaction R00268 (NOS3756_19160), as in step 3 of module M00010. Alternatively: Reaction R00267 (NOS3756_19160), as in step 3 of module M00010.
(4) 2-Oxoglutarate + Enzyme N6-(lipoyl)lysine => [Dihydrolipoyllysine-residue succinyltransferase] S-succinyldihydrolipoyllysine. Reaction R00621 then R03316 or R01700. No gene is listed for this step.
(5) [Dihydrolipoyllysine-residue succinyltransferase] S-succinyldihydrolipoyllysine <=> Succinyl-CoA + Enzyme N6-(dihydrolipoyl)lysine. Reaction R02570. No gene is listed for this step.
(6) Enzyme N6-(dihydrolipoyl)lysine <=> Enzyme N6-(lipoyl)lysine. Reaction R07618 (NOS3756_35470), as in step 4 of module M00307.
(7) Succinyl-CoA <=> Succinate. ATP + Succinate + CoA <=> ADP + Orthophosphate + Succinyl-CoA (R00405, EC 6.2.1.5). Catalysed by succinyl-CoA synthetase alpha subunit: NOS3756_30710; succinyl-CoA synthetase beta subunit: NOS3756_30700.
(8) Succinate <=> Fumarate. Quinone + Succinate <=> Hydroquinone + Fumarate (R02164, EC 1.3.5.1). Catalysed by succinate dehydrogenase flavoprotein subunit: NOS3756_00390; succinate dehydrogenase iron-sulfur subunit: NOS3756_51830; succinate dehydrogenase cytochrome b subunit: NOS3756_15300.
(9) Fumarate <=> (S)-Malate. Reaction R01082. No gene is listed for this step.
(10) (S)-Malate <=> Oxaloacetate. (S)-Malate + NAD+ <=> Oxaloacetate + NADH + H+ (R00342, EC 1.1.1.37). Catalysed by malate dehydrogenase: NOS3756_08560.

Modules complete in this genome
Citrate cycle, first carbon oxidation, oxaloacetate => 2-oxoglutarate (M00010)
Pyruvate oxidation, pyruvate => acetyl-CoA (M00307)
